Cardiolipin Biosynthesis CL(10:0/19:0/i-22:0/i-22:0) (SMP0600825)

Organism: Rattus norvegicus
Category: Metabolite Pathway / Metabolic
Propagated by homology from SMP0178964

Summary
Cardiolipin (CL) is an important component of the inner mitochondrial membrane where it constitutes about 20% of the total lipid composition. It is essential for the optimal function of numerous enzymes that are involved in mitochondrial energy metabolism (Wikipedia). Cardiolipin biosynthesis occurs mainly in the mitochondria, but there also exists an alternative synthesis route for CDP-diacylglycerol that takes place in the endoplasmic reticulum. This second route may supplement this pathway. All membrane-localized enzymes are coloured dark green in the image. First, dihydroxyacetone phosphate (or glycerone phosphate) from glycolysis is used by the cytosolic enzyme glycerol-3-phosphate dehydrogenase [NAD(+)] to synthesize sn-glycerol 3-phosphate. Second, the mitochondrial outer membrane enzyme glycerol-3-phosphate acyltransferase esterifies an acyl-group to the sn-1 position of sn-glycerol 3-phosphate to form 1-acyl-sn-glycerol 3-phosphate (lysophosphatidic acid or LPA). Third, the enzyme 1-acyl-sn-glycerol-3-phosphate acyltransferase converts LPA into phosphatidic acid (PA or 1,2-diacyl-sn-glycerol 3-phosphate) by esterifying an acyl-group to the sn-2 position of the glycerol backbone. PA is then transferred to the inner mitochondrial membrane to continue cardiolipin synthesis. Fourth, magnesium-dependent phosphatidate cytidylyltransferase catalyzes the conversion of PA into CDP-diacylglycerol. Fifth, CDP-diacylglycerol--glycerol-3-phosphate 3-phosphatidyltransferase synthesizes phosphatidylglycerophosphate (PGP). Sixth, phosphatidylglycerophosphatase and protein-tyrosine phosphatase dephosphorylates PGP to form phosphatidylglycerol (PG). Last, cardiolipin synthase catalyzes the synthesis of cardiolipin by transferring a phosphatidyl group from a second CDP-diacylglycerol to PG. It requires a divalent metal cation cofactor.

References
PMID 15057822, PMID 22673903, PMID 15489334, PMID 15632090